Phenylalanine metabolism in Firmicutes bacterium CAG:555 (metagenomic species pangenome msp_0734)
Subsystem of Gut microbiome atlas model msp_0734, a genome-scale metabolic model of Firmicutes bacterium CAG:555 (metagenomic species pangenome msp_0734). It holds 4 reactions.
The model file names no subsystems; reactions are grouped by the subsystem or pathway that their identifiers have in BiGG, VMH, KEGG or MetaCyc, so a group may be only a fragment of its pathway.

- 2-Oxoglutarate + L-Phenylalanine <-> L-Glutamate + Phenylpyruvate in the cytosol. L-Phenylalanine:2-oxoglutarate aminotransferase (EC 2.6.1.1, 2.6.1.1, 2.6.1.9, 2.6.1.5, 2.6.1.57, 2.6.1.58, 2.6.1.9), no gene assigned.
- CoA + 3-Oxoadipyl-CoA -> Acetyl-CoA + Succinyl-CoA in the cytosol. Succinyl-CoA:acetyl-CoA C-acyltransferase (EC 2.3.1.16, 2.3.1.174), no gene assigned.
- NADH + H+ + (E)-Cinnamate -> NAD + Phenylpropanoate in the cytosol. Phenylpropanoate:NAD+ delta2-oxidoreductase (EC 1.3.1.31), no gene assigned.
- H2O + 5-Carboxy-2-pentenoyl-CoA -> (3S)-3-Hydroxyadipyl-CoA in the cytosol. (3S)-3-hydroxyacyl-CoA hydro-lyase (EC 4.2.1.17), no gene assigned.